Pathway: Glutathione metabolism - Chlamydia trachomatis F/SW5
KEGG pathway cfw00480
Organism: Chlamydia trachomatis F/SW5 (Prokaryotes > Bacteria > Chlamydiota > Chlamydia)
Projected from a reference pathway through KEGG orthologs, so not all of it need apply to this organism.
Class: Metabolism > Metabolism of other amino acids

Reactions
- Cys-Gly => Glycine + L-Cysteine. Cys-Gly + H2O <=> L-Cysteine + Glycine (R00899, EC 3.4.11.1). Catalysed by leucyl aminopeptidase: FSW5_0461.
- R-S-Cysteinylglycine => S-Substituted L-cysteine + Glycine. R-S-Cysteinylglycine + H2O <=> S-Substituted L-cysteine + Glycine (R04951, EC 3.4.11.1). Catalysed by leucyl aminopeptidase: FSW5_0461.
- NADP+ => NADPH. 6-Phospho-D-gluconate + NADP+ <=> D-Ribulose 5-phosphate + CO2 + NADPH + H+ (R01528, EC 1.1.1.44). Catalysed by 6-phosphogluconate dehydrogenase: gnd (FSW5_0641).
- NADP+ => NADPH. beta-D-Glucose 6-phosphate + NADP+ <=> D-Glucono-1,5-lactone 6-phosphate + NADPH + H+ (R02736, EC 1.1.1.363, 1.1.1.49). Catalysed by glucose-6-phosphate 1-dehydrogenase: zwf (FSW5_1861).

Compounds on the reference map, across all species
NADPH; NADP+; Acetyl-CoA; L-Glutamate; Glycine; Glutathione; Ascorbate; L-Ornithine; L-Cysteine; Glutathione disulfide; Putrescine; L-Amino acid; Spermidine; gamma-L-Glutamyl-L-cysteine; Spermine; RX; Cys-Gly; Cadaverine; 5-Oxoproline; Trypanothione; R-S-Glutathione; Trypanothione disulfide; Bis-gamma-glutamylcystine; (5-L-Glutamyl)-L-amino acid; Dehydroascorbate; S-Substituted L-cysteine; S-Substituted N-acetyl-L-cysteine; R-S-Cysteinylglycine; Glutathionylspermidine; Glutathionylspermine; Bis(glutathionyl)spermine; Bis(glutathionyl)spermine disulfide; Aminopropylcadaverine; Glutathionylaminopropylcadaverine; Homotrypanothione; Homotrypanothione disulfide; Tryparedoxin; Tryparedoxin disulfide

Related pathways
- Alanine, aspartate and glutamate metabolism; Cysteine and methionine metabolism
